SRR9275180.asm1 (Gibbons-Lab/2021_microbiome_course_data): Folate Metabolism
Organism: an organism or community that the file does not name
13 reactions and 13 genes.
The model file names no subsystems; reactions are grouped by the subsystem or pathway that their identifiers have in BiGG, VMH, KEGG or MetaCyc, so a group may be only a fragment of its pathway.

reaction | equation | compartment | EC | gene rule | PMID
Folate reductase | Folate + NADPH + H+ => 7,8-Dihydrofolate + NADP+ | cytosol | 1.5.1.3 | k141_44_18 | -
Formate-tetrahydrofolate ligase | ATP + Formate + 5,6,7,8-Tetrahydrofolate => 10-Formyltetrahydrofolate + ADP + Phosphate | cytosol | 6.3.4.3 | k141_76_46 or k141_79_8 | -
Methenyltetrahydrofolate cyclohydrolase | H2O + 5,10-Methenyltetrahydrofolate <=> 10-Formyltetrahydrofolate + H+ | cytosol | 1.5.1.15, 3.5.4.9 | k141_76_46 or k141_79_8 | -
Glycolaldehyde dehydrogenase | Glycolaldehyde + H2O + NAD+ => Glycolate + 2 H+ + NADH | cytosol | 1.2.1.21 | k141_25_41 | -
Glycine Cleavage System | Glycine + NAD+ + 5,6,7,8-Tetrahydrofolate => CO2 + 5,10-Methylenetetrahydrofolate + NADH + Ammonium | cytosol | 1.4.4.2, 1.8.1.4, 2.1.2.10 | k141_45_13 or (k141_45_13 and k141_59_41) or (k141_59_41 and k141_61_25) | -
Methylenetetrahydrofolate dehydrogenase (NADP) | 5,10-Methylenetetrahydrofolate + NADP+ <=> 5,10-Methenyltetrahydrofolate + NADPH | cytosol | 1.5.1.5 | k141_76_46 or k141_79_8 | -
Methenyltetrahydrofolate cyclohydrolase | H2O + 5,10-Methenyltetrahydrofolate => 10-Formyltetrahydrofolate + H+ | cytosol | 1.5.1.15, 3.5.4.9 | k141_76_46 | -
Tetrahydrofolate aminomethyltransferase | H2O + 5,10-Methenyltetrahydrofolate => 5-Formyltetrahydrofolate + H+ | cytosol | 2.1.2.10 | k141_76_8 | -
5 formethyltetrahydrofolate cyclo ligase | 5-Formyltetrahydrofolate + ATP => ADP + 5,10-Methenyltetrahydrofolate + Phosphate | cytosol | 6.3.3.2 | k141_61_101 | -
Methylenetetrahydrofolate dehydrogenase  NAD | 5,10-Methylenetetrahydrofolate + NAD+ => 5,10-Methenyltetrahydrofolate + NADH | cytosol | 1.5.1.15 | k141_76_46 | -
5 10 methylenetetrahydrofolatereductase  NADPH | 2 H+ + 5,10-Methylenetetrahydrofolate + NADPH => 5-Methyltetrahydrofolate + NADP+ | cytosol | 1.5.1.20 | k141_11_2 | -
2-amino-4-hydroxy-6-hydroxymethyldihydropteridine diphosphokinase | 2 Amino 4 hydroxy 6 hydroxymethyl 7 8 dihydropteridine + ATP => 2 Amino 4 hydroxy 6 hydroxymethyl 7 8 dihydropteridine diphosphate + AMP + H+ | cytosol | - | k141_10_12 or k141_10_14 | -
Dihydropteroate synthase | 2 Amino 4 hydroxy 6 hydroxymethyl 7 8 dihydropteridine diphosphate + 4-Aminobenzoate => Dihydropteroate + Diphosphate | cytosol | 2.5.1.15 | k141_10_13 | -